76859.52 (emmamglass/PATHGENN): Nitrogen metabolism
Organism: Fusobacterium animalis
5 reactions and 10 genes.
The model file names no subsystems; reactions are grouped by the subsystem or pathway that their identifiers have in BiGG, VMH, KEGG or MetaCyc, so a group may be only a fragment of its pathway.
The model names genes by KEGG entries, such as fne:FSDG_00704. These are probably homologs, not this organism's own genes.

1. ethylnitronate:oxygen 2-oxidoreductase (nitrite-forming) (rxn14250_c), EC 1.13.12.16
   Ethylnitronate + O2 + FMNH2 + H+ ⇌ FMN + Acetaldehyde + Nitrite + H2O  (cytosol)
   Genes: fne:FSDG_00704 or amic:Ami3637_09295

2. ammonium-hydroxide:NADP+ oxidoreductase (rxn14028_c), EC 1.7.1.4
   3 NADH + 4 H+ + Nitrite → NH4OH + H2O + 3 NAD  (cytosol)
   Genes: ddh:Desde_2608

3. ATP:carbamate phosphotransferase (rxn01016_c), EC 2.7.2.2
   Carbamate + ATP ⇌ ADP + Carbamoylphosphate  (cytosol)
   Genes: fne:FSDG_01793 or fus:HMPREF0409_01564

4. reduced ferredoxin:dinitrogen oxidoreductase (ATP-hydrolysing) (rxn06874_c), EC 1.18.6.1
   N2 + 16 H2O + 16 ATP + 8 Reducedferredoxin ⇌ H2 + 16 ADP + 16 Phosphate + 2 NH3 + 6 H+ + 8 Oxidizedferredoxin  (cytosol)
   Genes: fnt:HMPREF0405_00340 or mbn:Mboo_1997 or dwd:DSCW_30950

5. Hydroxylamine Reductase (Nadh) (rxn27936_c), EC 1.7.1.10, 1.7.99.1
   Hydroxylamine + NADH + 2 H+ → H2O + NAD + NH3  (cytosol)
   Genes: cbac:JI75_07490 or fus:HMPREF0409_00449

Genes: fne:FSDG_00704, amic:Ami3637_09295, fne:FSDG_01793, fus:HMPREF0409_01564, fnt:HMPREF0405_00340, mbn:Mboo_1997, dwd:DSCW_30950, cbac:JI75_07490, fus:HMPREF0409_00449, ddh:Desde_2608